Kavšček2015 - Genome-scale metabolic model of Yarrowia lipolytica (iMK735) (27410/group-assingment-team-10): Sphingolipid Metabolism
Organism: Yarrowia lipolytica CLIB122
31 reactions and 9 genes.

1. mannose inositol P 2 ceramide synthase ceramide 1 24C yeast specific (MIP2CS124_SC)
   0.01 mannose inositol phosphorylceramide ceramide 1 24C yeast specific + 0.01 phosphatidyl 1D myo inositol yeast specific <-> 0.01 1 2 Diacylglycerol yeast specific + 0.01 mannose inositol P 2 ceramide ceramide 1 24C yeast specific  (cytosol)
   Genes: YALI0E16434g

2. mannose inositol P 2 ceramide synthase ceramide 1 26C yeast specific (MIP2CS126_SC)
   0.01 mannose inositol phosphorylceramide ceramide 1 26C yeast specific + 0.01 phosphatidyl 1D myo inositol yeast specific <-> 0.01 1 2 Diacylglycerol yeast specific + 0.01 mannose inositol P 2 ceramide ceramide 1 26C yeast specific  (cytosol)
   Genes: YALI0E16434g

3. mannose inositol P 2 ceramide synthase ceramide 2 24C yeast specific (MIP2CS226_SC)
   0.01 mannose inositol phosphorylceramide ceramide 2 26C yeast specific + 0.01 phosphatidyl 1D myo inositol yeast specific <-> 0.01 1 2 Diacylglycerol yeast specific + 0.01 mannose inositol P 2 ceramide ceramide 2 26C yeast specific  (cytosol)
   Genes: YALI0E16434g

4. mannose inositol P 2 ceramide synthase ceramide 3 24C yeast specific (MIP2CS324_SC)
   0.01 mannose inositol phosphorylceramide ceramide 3 24C yeast specific + 0.01 phosphatidyl 1D myo inositol yeast specific <-> 0.01 1 2 Diacylglycerol yeast specific + 0.01 mannose inositol P 2 ceramide ceramide 3 24C yeast specific  (cytosol)
   Genes: YALI0E16434g

5. mannose inositol P 2 ceramide synthase ceramide 3 26C yeast specific (MIP2CS326_SC)
   0.01 mannose inositol phosphorylceramide ceramide 3 26C + 0.01 phosphatidyl 1D myo inositol yeast specific <-> 0.01 1 2 Diacylglycerol yeast specific + 0.01 mannose inositol P 2 ceramide ceramide 3 26C yeast specific  (cytosol)
   Genes: YALI0E16434g

6. mannose inositol P 2 ceramide synthase ceramide 2 26C yeast specific (MIP2CS224_SC)
   0.01 mannose inositol phosphorylceramide ceramide 2 24C yeast specific + 0.01 phosphatidyl 1D myo inositol yeast specific -> 0.01 1 2 Diacylglycerol yeast specific + 0.01 mannose inositol P 2 ceramide ceramide 2 24C yeast specific  (cytosol)
   Genes: YALI0E16434g Closed in the default model.

7. serine C palmitoyltransferase (SERPT), EC 2.3.1.50
   H + Palmitoyl CoA n C160CoA + L Serine -> 3 Dehydrosphinganine + CO2 + Coenzyme A  (cytosol)
   Genes: YALI0C03179g and YALI0F15345g

8. 3 Dehydrosphinganine reductase (3DSPHR), EC 1.1.1.102
   3 Dehydrosphinganine + H + Nicotinamide adenine dinucleotide phosphate reduced -> Nicotinamide adenine dinucleotide phosphate + Sphinganine  (cytosol)
   Genes: YALI0B17688g

9. Ceramide 1 synthase 24C (CERS124)
   Sphinganine + tetracosanoyl CoA n C240CoA -> Ceramide 1 Sphinganinen C240 + Coenzyme A + H  (cytosol)

10. Ceramide 1 hydroxylase 24C (CERH124), EC 1.14.13.169
   Ceramide 1 Sphinganinen C240 + H + Nicotinamide adenine dinucleotide phosphate reduced + O2 -> Ceramide 2 Phytosphingosinen C240 + H2O + Nicotinamide adenine dinucleotide phosphate  (cytosol)
   Genes: YALI0E17347g

11. Ceramide 3 synthase 24C (CERS324)
   Ceramide 2 Phytosphingosinen C240 + H + Nicotinamide adenine dinucleotide phosphate reduced + O2 -> Ceramide 3 Phytosphingosinen C240OH + H2O + Nicotinamide adenine dinucleotide phosphate  (cytosol)
   Genes: YALI0F12749g

12. Inositol phosphorylceramide synthase ceramide 3 24C yeast specific (IPCS324_SC)
   Ceramide 3 Phytosphingosinen C240OH + 0.01 phosphatidyl 1D myo inositol yeast specific -> 0.01 1 2 Diacylglycerol yeast specific + 0.01 Inositol phosphorylceramide ceramide 3 24C yeast specific  (cytosol)
   Genes: YALI0E16434g

13. Inositol phosphorylceramide synthase ceramide 2 24C yeast specific (IPCS224_SC)
   Ceramide 2 Phytosphingosinen C240 + 0.01 phosphatidyl 1D myo inositol yeast specific -> 0.01 1 2 Diacylglycerol yeast specific + 0.01 Inositol phosphorylceramide ceramide 2 24C yeast specific  (cytosol)
   Genes: YALI0E16434g

14. Ceramide 2 synthase 24C (CERS2_24)
   Ceramide 1 Sphinganinen C240 + H + Nicotinamide adenine dinucleotide phosphate reduced + O2 -> Ceramide 2 Sphinganinen C240OH + H2O + Nicotinamide adenine dinucleotide phosphate  (cytosol)
   Genes: YALI0F12749g

15. Inositol phosphorylceramide synthase ceramide 1 24C yeast specific (IPCS124_SC)
   Ceramide 1 Sphinganinen C240 + 0.01 phosphatidyl 1D myo inositol yeast specific -> 0.01 1 2 Diacylglycerol yeast specific + 0.01 Inositol phosphorylceramide ceramide 1 24C yeast specific  (cytosol)
   Genes: YALI0E16434g

16. Ceramide 1 synthase 26C (CERS126)
   Hexacosanoyl CoA n C260CoA + Sphinganine -> Ceramide 1 Sphinganinen C260 + Coenzyme A + H  (cytosol)

17. Ceramide 1 hydroxylase 26C (CERH126), EC 1.14.13.169
   Ceramide 1 Sphinganinen C260 + H + Nicotinamide adenine dinucleotide phosphate reduced + O2 -> Ceramide 2 Phytosphingosinen C260 + H2O + Nicotinamide adenine dinucleotide phosphate  (cytosol)
   Genes: YALI0E17347g

18. Ceramide 3 synthase 26C (CERS326)
   Ceramide 2 Phytosphingosinen C260 + H + Nicotinamide adenine dinucleotide phosphate reduced + O2 -> Ceramide 3 Phytosphingosinen C260OH + H2O + Nicotinamide adenine dinucleotide phosphate  (cytosol)
   Genes: YALI0F12749g

19. Inositol phosphorylceramide synthase ceramide 3 26C yeast specific (IPCS326_SC)
   Ceramide 3 Phytosphingosinen C260OH + 0.01 phosphatidyl 1D myo inositol yeast specific -> 0.01 1 2 Diacylglycerol yeast specific + 0.01 Inositol phosphorylceramide ceramide 3 26C yeast specific  (cytosol)
   Genes: YALI0E16434g

20. Inositol phosphoryceramide synthase ceramide 2 26C yeast specific (IPCS226_SC)
   Ceramide 2 Phytosphingosinen C260 + 0.01 phosphatidyl 1D myo inositol yeast specific -> 0.01 1 2 Diacylglycerol yeast specific + 0.01 Inositol phosphorylceramide ceramide 2 26C yeast specific  (cytosol)
   Genes: YALI0E16434g

21. Ceramide 2 synthase 26C (CERS2_26)
   Ceramide 1 Sphinganinen C260 + H + Nicotinamide adenine dinucleotide phosphate reduced + O2 -> Ceramide 2 Sphinganinen C260OH + H2O + Nicotinamide adenine dinucleotide phosphate  (cytosol)
   Genes: YALI0F12749g

22. Inositol phosphorylceramide synthase ceramide 1 26C yeast specific (IPCS126_SC)
   Ceramide 1 Sphinganinen C260 + 0.01 phosphatidyl 1D myo inositol yeast specific -> 0.01 1 2 Diacylglycerol yeast specific + 0.01 Inositol phosphorylceramide ceramide 1 26C yeast specific  (cytosol)
   Genes: YALI0E16434g

23. Phytosphingosine synthesis (PSPHS), EC 1.14.13.169
   H + Nicotinamide adenine dinucleotide phosphate reduced + O2 + Sphinganine -> H2O + Nicotinamide adenine dinucleotide phosphate + Phytosphingosine  (cytosol)
   Genes: YALI0E17347g

24. Ceramide 2 synthase 24C (CERS224)
   Phytosphingosine + tetracosanoyl CoA n C240CoA -> Ceramide 2 Phytosphingosinen C240 + Coenzyme A + H  (cytosol)

25. Ceramide 2 synthase 26C (CERS226)
   Hexacosanoyl CoA n C260CoA + Phytosphingosine -> Ceramide 2 Phytosphingosinen C260 + Coenzyme A + H  (cytosol)

26. sphingolipid long chain base kinase phytosphingosine (SLCBK2), EC 2.7.1.91
   ATP + Phytosphingosine -> ADP + H + Phytosphingosine 1 phosphate  (cytosol)
   Genes: YALI0B11154g

27. phytosphingosine phosphate lyase (PSPHPL), EC 4.1.2.27
   Phytosphingosine 1 phosphate -> 2 Hydroxy hexadecanal + Ethanolamine phosphate  (cytosol)
   Genes: YALI0E28237g

28. sphingoid base phosphate phosphatase phytosphingosine 1 phosphate (SBPP2), EC 3.1.3
   H2O + Phytosphingosine 1 phosphate -> Phosphate + Phytosphingosine  (cytosol)
   Genes: YALI0E21197g or YALI0E21197g

29. sphingolipid long chain base kinase sphinganine (SLCBK1), EC 2.7.1.91
   ATP + Sphinganine -> ADP + H + Sphinganine 1 phosphate  (cytosol)
   Genes: YALI0B11154g

30. sphingoid base phosphate phosphatase sphinganine 1 phosphatase (SBPP1), EC 3.1.3, 3.1.3.-, 3.1.3.4
   H2O + Sphinganine 1 phosphate -> Phosphate + Sphinganine  (cytosol)
   Genes: YALI0E21197g or YALI0E21197g

31. sphinganine phosphate lyase (SPHPL), EC 4.1.2.27
   Sphinganine 1 phosphate -> Ethanolamine phosphate + Hexadecanal n C160  (cytosol)
   Genes: YALI0E28237g